Streptomycin biosynthesis in Sideroxydans lithotrophicus (strain ES-1)
Subsystem of Path2Models BMID000000140387, a genome-scale metabolic model of Sideroxydans lithotrophicus (strain ES-1). It holds 8 reactions and 15 genes.
The model assigns no subsystems; reactions are grouped by the KEGG pathway of their KEGG reaction, so a group may be only a fragment of its pathway. Arrows are two-way because the pipeline did not curate directions.

reaction | equation | compartment | EC | gene rule | PMID
ATP:D-glucose 6-phosphotransferase | H(+) + beta-D-glucose 6-phosphate(2-) + ADP <=> ATP + D-glucopyranose | intracellular | 2.7.1.1, 2.7.1.2 | Slit_0981 | -
dTDP-6-deoxy-L-talose:NADP+ 4-oxidoreductase | H(+) + dTDP-4-dehydro-6-deoxy-L-mannose(2-) + NADPH <=> NADP(+) + dTDP-6-deoxy-beta-L-mannose | intracellular | 1.1.1.133, 1.1.1.134 | Slit_2911 or MetaCyc_GH9F_2965_MONOMER | -
dTDP-4-dehydro-6-deoxy-D-glucose 3,5-epimerase | dTDP-4-dehydro-6-deoxy-L-mannose(2-) <=> dTDP-4-dehydro-6-deoxy-alpha-D-glucose | intracellular | 5.1.3.13 | Slit_2897 or Slit_2910 or MetaCyc_GH9F_2951_MONOMER or MetaCyc_GH9F_2964_MONOMER | -
dTDPglucose 4,6-hydro-lyase | H2O + dTDP-4-dehydro-6-deoxy-alpha-D-glucose <=> dTDP-alpha-D-glucose | intracellular | 4.2.1.46 | Slit_2907 or MetaCyc_GH9F_2961_MONOMER | -
dTTP:alpha-D-glucose-1-phosphate thymidylyltransferase | H(+) + diphosphate(3-) + dTDP-alpha-D-glucose <=> H(+) + dTTP(3-) + alpha-D-glucose 1-phosphate(2-) | intracellular | 2.7.7.24, 2.7.7.33 | Slit_2909 or MetaCyc_GH9F_2963_MONOMER | -
alpha-D-Glucose 1-phosphate 1,6-phosphomutase | beta-D-glucose 6-phosphate(2-) <=> alpha-D-glucose 1-phosphate(2-) | intracellular | 5.4.2.2, 5.4.2.5 | Slit_1882 or Slit_2101 | -
1D-myo-inositol-3-phosphate lyase (isomerizing) | beta-D-glucose 6-phosphate(2-) <=> 1D-myo-inositol 3-phosphate(2-) | intracellular | 5.5.1.4 | - | -
1D-myo-Inositol 3-phosphate phosphohydrolase | H2O + 1D-myo-inositol 3-phosphate(2-) <=> myo-inositol + phosphate | intracellular | 3.1.3.25 | Slit_2259 or MetaCyc_GH9F_2306_MONOMER | -